A KEGG organism pathway
Organism: Shewanella sp. MR-4 (Prokaryotes > Bacteria > other Gammaproteobacteria > Shewanella)
Derived from the reference map by orthology, which does not show that the pathway is active here.

Reaction sequence 1:
Step 1: D-Erythrose 4-phosphate <=> 4-Phospho-D-erythronate. D-Erythrose 4-phosphate + NAD+ + H2O <=> 4-Phospho-D-erythronate + NADH + H+ (R01825, EC 1.2.1.72). Catalysed by D-erythrose 4-phosphate dehydrogenase: Shewmr4_0774.
Step 2: 4-Phospho-D-erythronate <=> 2-Oxo-3-hydroxy-4-phosphobutanoate. 4-Phospho-D-erythronate + NAD+ <=> 2-Oxo-3-hydroxy-4-phosphobutanoate + NADH + H+ (R04210, EC 1.1.1.290). Catalysed by erythronate-4-phosphate dehydrogenase: Shewmr4_1423.
Step 3: 2-Oxo-3-hydroxy-4-phosphobutanoate <=> O-Phospho-4-hydroxy-L-threonine. O-Phospho-4-hydroxy-L-threonine + 2-Oxoglutarate <=> 2-Oxo-3-hydroxy-4-phosphobutanoate + L-Glutamate (R05085, EC 2.6.1.52). Catalysed by phosphoserine aminotransferase: Shewmr4_1920.
Step 4: O-Phospho-4-hydroxy-L-threonine => 2-Amino-3-oxo-4-phosphonooxybutyrate. O-Phospho-4-hydroxy-L-threonine + NAD+ <=> 2-Amino-3-oxo-4-phosphonooxybutyrate + NADH + H+ (R05681, EC 1.1.1.262). Catalysed by 4-hydroxythreonine-4-phosphate dehydrogenase: Shewmr4_0906.
Step 5: 2-Amino-3-oxo-4-phosphonooxybutyrate => 3-Amino-2-oxopropyl phosphate. 2-Amino-3-oxo-4-phosphonooxybutyrate <=> 3-Amino-2-oxopropyl phosphate + CO2 (R07406, EC 1.1.1.262). Catalysed by 4-hydroxythreonine-4-phosphate dehydrogenase: Shewmr4_0906.
Step 6: 3-Amino-2-oxopropyl phosphate => Pyridoxine phosphate. 3-Amino-2-oxopropyl phosphate + 1-Deoxy-D-xylulose 5-phosphate <=> Pyridoxine phosphate + Orthophosphate + 2 H2O (R05838, EC 2.6.99.2). Catalysed by pyridoxine 5-phosphate synthase: Shewmr4_2845.
Step 7: Pyridoxine phosphate => Pyridoxal phosphate. Pyridoxine phosphate + Oxygen <=> Hydrogen peroxide + Pyridoxal phosphate (R00278, EC 1.4.3.5). Catalysed by pyridoxamine 5'-phosphate oxidase: Shewmr4_1559.

Further reactions:
  O-Phospho-4-hydroxy-L-threonine => 4-Hydroxy-L-threonine. O-Phospho-4-hydroxy-L-threonine + H2O <=> 4-Hydroxy-L-threonine + Orthophosphate (R05086, EC 4.2.3.1). Catalysed by threonine synthase: Shewmr4_1140.
  Pyridoxine <=> Pyridoxal. Pyridoxine + Oxygen <=> Pyridoxal + Hydrogen peroxide (R01711, EC 1.4.3.5). Catalysed by pyridoxamine 5'-phosphate oxidase: Shewmr4_1559.
  Pyridoxamine phosphate => Pyridoxal phosphate. Pyridoxamine phosphate + H2O + Oxygen <=> Pyridoxal phosphate + Ammonia + Hydrogen peroxide (R00277, EC 1.4.3.5). Catalysed by pyridoxamine 5'-phosphate oxidase: Shewmr4_1559.
  Pyridoxamine <=> Pyridoxal. Pyridoxamine + H2O + Oxygen <=> Pyridoxal + Ammonia + Hydrogen peroxide (R01710, EC 1.4.3.5). Catalysed by pyridoxamine 5'-phosphate oxidase: Shewmr4_1559.

The pathway described above: Vitamin B6 metabolism - Shewanella sp. MR-4
KEGG pathway she00750
Class: Metabolism > Metabolism of cofactors and vitamins

Modules complete in this genome:
  Pyridoxal phosphate biosynthesis, erythrose-4P => pyridoxal-P (M00124)
